Riboflavin metabolism in an organism or community that the file does not name
Subsystem of Aliivibrio_sp_A26_bc70_testmultiplegenomes (TheMEMOLab/SalmonMicrobialGenomeAtlas_SMGA), a genome-scale metabolic model of an organism or community that the file does not name. It holds 9 reactions and 8 genes.
The model file names no subsystems; reactions are grouped by the subsystem or pathway that their identifiers have in BiGG, VMH, KEGG or MetaCyc, so a group may be only a fragment of its pathway.

1. GTP 7 8 8 9 dihydrolase diphosphate forming, EC 3.5.4.25
   3 H2O + GTP → 3 H+ + Diphosphate + Formate + 2 5 Diamino 6 hydroxy 4 5 phosphoribosylamino pyrimidine  (cytosol)
   Genes: Aliivibrio_sp._A26_bc70__testmultiplegenomes.RAST.CDS.2163 or Aliivibrio_sp._A26_bc70__testmultiplegenomes.RAST.CDS.1661

2. 2 5 Diamino 6 hydroxy 4 5 phosphoribosylamino pyrimidine 2 aminohydrolase, EC 3.5.4.26
   H2O + H+ + 2 5 Diamino 6 hydroxy 4 5 phosphoribosylamino pyrimidine → Ammonium + 5-Amino-6-(5'-phosphoribosylamino)uracil  (cytosol)
   Genes: Aliivibrio_sp._A26_bc70__testmultiplegenomes.RAST.CDS.2165 or Aliivibrio_sp._A26_bc70__testmultiplegenomes.RAST.CDS.2166

3. 5 amino 6 5 phosphoribitylaminouracil NADP plus 1 oxidoreductase, EC 1.1.1.193
   NADP+ + 5-Amino-6-(5'-phosphoribitylamino)uracil ⇌ H+ + NADPH + 5-Amino-6-(5'-phosphoribosylamino)uracil  (cytosol)
   Genes: Aliivibrio_sp._A26_bc70__testmultiplegenomes.RAST.CDS.2165 or Aliivibrio_sp._A26_bc70__testmultiplegenomes.RAST.CDS.2166

4. D ribulose 5 phosphate formate lyase L 3 4 dihydroxybutan 2 one 4 phosphate forming, EC 4.1.99.12
   D-Ribulose 5-phosphate → H+ + Formate + 3,4-dihydroxy-2-butanone 4-phosphate  (cytosol)
   Genes: Aliivibrio_sp._A26_bc70__testmultiplegenomes.RAST.CDS.2163

5. 5 amino 6 D ribitylaminouracil butanedionetransferase, EC 2.5.1.78
   4-(1-D-Ribitylamino)-5-aminouracil + 3,4-dihydroxy-2-butanone 4-phosphate → 2 H2O + H+ + Phosphate + 6,7-Dimethyl-8-(1-D-ribityl)lumazine  (cytosol)
   Genes: Aliivibrio_sp._A26_bc70__testmultiplegenomes.RAST.CDS.2162

6. 6 7 Dimethyl 8 1 D ribityllumazine 6 7 dimethyl 8 1 D ribityllumazine 2 3 butanediyltransferase, EC 2.5.1.9
   H+ + 2 6,7-Dimethyl-8-(1-D-ribityl)lumazine → Riboflavin + 4-(1-D-Ribitylamino)-5-aminouracil  (cytosol)
   Genes: Aliivibrio_sp._A26_bc70__testmultiplegenomes.RAST.CDS.2164 or Aliivibrio_sp._A26_bc70__testmultiplegenomes.RAST.CDS.1374

7. ATP riboflavin 5 phosphotransferase, EC 2.7.1.26
   ATP + Riboflavin ⇌ H+ + ADP + FMN  (cytosol)
   Genes: Aliivibrio_sp._A26_bc70__testmultiplegenomes.RAST.CDS.2420

8. ATP FMN adenylyltransferase, EC 2.7.7.2
   ATP + FMN → Diphosphate + FAD  (cytosol)
   Genes: Aliivibrio_sp._A26_bc70__testmultiplegenomes.RAST.CDS.2420

9. 2 5 diamino 6 ribitylamino 43H pyrimidinone 5 phosphate deaminase, EC 3.5.4.-
   H2O + H+ + 2,5-diamino-6-ribitylamino-4(3H)-pyrimidinone 5'-phosphate → Ammonium + 5-Amino-6-(5'-phosphoribitylamino)uracil  (cytosol)
   Genes: Aliivibrio_sp._A26_bc70__testmultiplegenomes.RAST.CDS.2166 or Aliivibrio_sp._A26_bc70__testmultiplegenomes.RAST.CDS.2165